Pathway: Efferocytosis - Sulfitobacter sp. JL08
KEGG pathway suli04148
Organism: Sulfitobacter sp. JL08 (Prokaryotes > Bacteria > Alphaproteobacteria > Sulfitobacter)
The steps and any description are KEGG's general ones. This genome's genes are matched to them by orthology.
Class: Cellular Processes > Transport and catabolism

Genes:
  rocF (C1J05_09245): arginase [K01476; EC 3.5.3.1]
  C1J05_18050: ornithine decarboxylase [K01581; EC 4.1.1.17]
  C1J05_14860: ornithine decarboxylase [K01581; EC 4.1.1.17]
  petA (C1J05_19975): ubiquinol-cytochrome c reductase iron-sulfur subunit [K00411; EC 7.1.1.8]
